lane122s000600_bin.1.s (franciscozorrilla/soil_auxo): Nucleotide Salvage Pathway
Organism: an organism or community that the file does not name
97 reactions and 61 genes.
The model file names no subsystems; reactions are grouped by the subsystem or pathway that their identifiers have in BiGG, VMH, KEGG or MetaCyc, so a group may be only a fragment of its pathway.

1. Adenylate kinase, EC 2.7.4.3
   AMP + ATP ⇌ 2 ADP  (cytosol)
   Genes: NODE_3_length_419379_cov_5_791608_162

2. Adentylate kinase (GTP), EC 2.7.4.10, 2.7.4.4
   AMP + GTP ⇌ ADP + GDP  (cytosol)
   Genes: NODE_3_length_419379_cov_5_791608_162

3. ADPribose diphosphatase, EC 3.6.1.13
   ADPribose + H2O → AMP + 2 H+ + Alpha-D-Ribose 5-phosphate  (cytosol)
   Genes: NODE_12_length_109609_cov_5_806029_24 or NODE_4_length_334280_cov_5_907137_139

4. Ap4A synthetase, EC 2.7.7
   2 ATP + H+ → P1,P4-Bis(5'-adenosyl) tetraphosphate + Diphosphate  (cytosol)
   Genes: NODE_2_length_619925_cov_5_787553_334

5. Ap4A hydrolase, EC 3.6.1.41
   P1,P4-Bis(5'-adenosyl) tetraphosphate + H2O → 2 ADP + 2 H+  (cytosol)
   Genes: NODE_4_length_334280_cov_5_907137_64

6. ATP amine hydrolysis (spontaneous), EC 3.5.4.17, 3.5.4.18
   ATP + H2O + H+ → ITP + Ammonium  (cytosol)
   Genes: none (spontaneous)

7. Adentylate kinase (ITP)
   AMP + ITP ⇌ ADP + IDP  (cytosol)
   Genes: NODE_3_length_419379_cov_5_791608_162

8. Nucleoside-triphosphatase (ITP), EC 3.6.1.5
   H2O + ITP → H+ + IDP + Phosphate  (cytosol)
   Genes: NODE_2_length_619925_cov_5_787553_62 or NODE_3_length_419379_cov_5_791608_328

9. Nucleoside triphosphate pyrophosphorylase (itp), EC 3.6.1.-, 3.6.1.8, 3.6.1.9
   H2O + ITP → H+ + IMP + Diphosphate  (cytosol)
   Genes: NODE_7_length_243165_cov_5_580210_133

10. 5'-nucleotidase (IMP), EC 3.1.3.5, 3.1.3.99
   H2O + IMP → Inosine + Phosphate  (cytosol)
   Genes: NODE_2_length_619925_cov_5_787553_342

11. Insosine kinase, EC 2.7.1.73
   ATP + Inosine → ADP + H+ + IMP  (cytosol)
   Genes: NODE_2_length_619925_cov_5_787553_242

12. Purine-nucleoside phosphorylase (Inosine), EC 2.4.2.1, 2.4.2.15
   Inosine + Phosphate ⇌ Hypoxanthine + Alpha-D-Ribose 1-phosphate  (cytosol)
   Genes: NODE_15_length_61357_cov_5_709628_46

13. Hypoxanthine phosphoribosyltransferase (Hypoxanthine), EC 2.4.2.8
   Hypoxanthine + 5-Phospho-alpha-D-ribose 1-diphosphate → IMP + Diphosphate  (cytosol)
   Genes: NODE_15_length_61357_cov_5_709628_47

14. Purine-nucleoside phosphorylase (Deoxyinosine), EC 2.4.2.1, 2.4.2.4
   Deoxyinosine + Phosphate ⇌ 2-Deoxy-D-ribose 1-phosphate + Hypoxanthine  (cytosol)
   Genes: NODE_15_length_61357_cov_5_709628_46

15. Deoxyuridine phosphorylase, EC 2.4.2.1, 2.4.2.2, 2.4.2.3, 2.4.2.4
   Deoxyuridine + Phosphate ⇌ 2-Deoxy-D-ribose 1-phosphate + Uracil  (cytosol)
   Genes: NODE_12_length_109609_cov_5_806029_95 or NODE_15_length_61357_cov_5_709628_46

16. Purine-nucleoside phosphorylase (Deoxyadenosine), EC 2.4.2.1
   Deoxyadenosine + Phosphate ⇌ 2-Deoxy-D-ribose 1-phosphate + Adenine  (cytosol)
   Genes: NODE_15_length_61357_cov_5_709628_46

17. Purine-nucleoside phosphorylase (Deoxyguanosine), EC 2.4.2.1, 2.4.2.4
   Deoxyguanosine + Phosphate ⇌ 2-Deoxy-D-ribose 1-phosphate + Guanine  (cytosol)
   Genes: NODE_15_length_61357_cov_5_709628_46

18. Thymidine phosphorylase, EC 2.4.2.2, 2.4.2.4
   Phosphate + Thymidine ⇌ 2-Deoxy-D-ribose 1-phosphate + Thymine  (cytosol)
   Genes: NODE_12_length_109609_cov_5_806029_95

19. Guanine phosphoribosyltransferase, EC 2.4.2.22, 2.4.2.7, 2.4.2.8
   Guanine + 5-Phospho-alpha-D-ribose 1-diphosphate → GMP + Diphosphate  (cytosol)
   Genes: NODE_15_length_61357_cov_5_709628_47

20. Guanylate kinase (GMP:ATP), EC 2.7.4.8
   ATP + GMP ⇌ ADP + GDP  (cytosol)
   Genes: NODE_6_length_290762_cov_5_983243_108

21. 5'-nucleotidase (GMP), EC 3.1.3.5
   GMP + H2O → Guanosine + Phosphate  (cytosol)
   Genes: NODE_2_length_619925_cov_5_787553_342

22. Guanosine kinase, EC 2.7.1.73
   ATP + Guanosine → ADP + GMP + H+  (cytosol)
   Genes: NODE_2_length_619925_cov_5_787553_242

23. Purine-nucleoside phosphorylase (Guanosine), EC 2.4.2.1, 2.4.2.15
   Guanosine + Phosphate ⇌ Guanine + Alpha-D-Ribose 1-phosphate  (cytosol)
   Genes: NODE_15_length_61357_cov_5_709628_46

24. Purine-nucleoside phosphorylase (Adenosine), EC 2.4.2.1
   Adenosine + Phosphate ⇌ Adenine + Alpha-D-Ribose 1-phosphate  (cytosol)
   Genes: NODE_15_length_61357_cov_5_709628_46

25. Adenine deaminase, EC 3.5.4.2
   Adenine + H2O + H+ → Hypoxanthine + Ammonium  (cytosol)
   Genes: NODE_5_length_295374_cov_5_771803_27

26. Adenine phosphoribosyltransferase, EC 2.4.2.7, 2.4.2.8
   Adenine + 5-Phospho-alpha-D-ribose 1-diphosphate → AMP + Diphosphate  (cytosol)
   Genes: NODE_3_length_419379_cov_5_791608_170

27. Uracil phosphoribosyltransferase, EC 2.4.2.9
   5-Phospho-alpha-D-ribose 1-diphosphate + Uracil → Diphosphate + UMP  (cytosol)
   Genes: NODE_5_length_295374_cov_5_771803_73

28. 5'-nucleotidase (UMP), EC 3.1.3.5
   H2O + UMP → Phosphate + Uridine  (cytosol)
   Genes: NODE_17_length_53753_cov_6_069044_47 or NODE_2_length_619925_cov_5_787553_342

29. Uridine kinase (GTP:Uridine), EC 2.7.1.48
   GTP + Uridine → GDP + H+ + UMP  (cytosol)
   Genes: NODE_15_length_61357_cov_5_709628_50

30. UMP kinase, EC 2.7.4.14, 2.7.4.22, 2.7.4.4
   ATP + UMP ⇌ ADP + UDP  (cytosol)
   Genes: NODE_14_length_69444_cov_6_043248_22 or NODE_1_length_662519_cov_5_597737_342

31. Cytosine deaminase, EC 3.5.4.1
   Cytosine + H2O + H+ → Ammonium + Uracil  (cytosol)
   Genes: NODE_11_length_116273_cov_5_672648_53 or NODE_4_length_334280_cov_5_907137_102

32. Cytidylate kinase (CMP), EC 2.7.4.14, 2.7.4.25
   ATP + CMP ⇌ ADP + CDP  (cytosol)
   Genes: NODE_1_length_662519_cov_5_597737_342

33. Nucleoside-diphosphate kinase (ATP:CDP), EC 2.7.4.6
   ATP + CDP ⇌ ADP + CTP  (cytosol)
   Genes: NODE_11_length_116273_cov_5_672648_82 or NODE_3_length_419379_cov_5_791608_162

34. Nucleoside-triphosphatase (CTP), EC 3.6.1.15, 3.6.1.5
   CTP + H2O → CDP + H+ + Phosphate  (cytosol)
   Genes: NODE_2_length_619925_cov_5_787553_62

35. Ribonucleoside-diphosphate reductase (CDP), EC 1.17.4.1
   CDP + Reduced thioredoxin → DCDP + H2O + Oxidized thioredoxin  (cytosol)
   Genes: NODE_12_length_109609_cov_5_806029_91 or NODE_9_length_228780_cov_5_834996_45 or (NODE_12_length_109609_cov_5_806029_91 and NODE_1_length_662519_cov_5_597737_335 and NODE_1_length_662519_cov_5_597737_336) or (NODE_1_length_662519_cov_5_597737_335 and NODE_1_length_662519_cov_5_597737_336 and NODE_9_length_228780_cov_5_834996_45)

36. Cytidylate kinase (dCMP), EC 2.7.4.13, 2.7.4.14, 2.7.4.25
   ATP + DCMP ⇌ ADP + DCDP  (cytosol)
   Genes: NODE_1_length_662519_cov_5_597737_342

37. Nucleoside-diphosphate kinase (ATP:dCDP), EC 2.7.4.6
   ATP + DCDP ⇌ ADP + DCTP  (cytosol)
   Genes: NODE_11_length_116273_cov_5_672648_82 or NODE_3_length_419379_cov_5_791608_162

38. DCTP deaminase, EC 3.5.4.13
   DCTP + H2O + H+ → DUTP + Ammonium  (cytosol)
   Genes: NODE_1_length_662519_cov_5_597737_503

39. DUTP diphosphatase, EC 3.6.1.-, 3.6.1.23, 3.6.1.9
   DUTP + H2O → DUMP + H+ + Diphosphate  (cytosol)
   Genes: NODE_6_length_290762_cov_5_983243_148

40. 5'-nucleotidase (dUMP), EC 3.1.3.5, 3.1.3.89
   DUMP + H2O → Deoxyuridine + Phosphate  (cytosol)
   Genes: NODE_17_length_53753_cov_6_069044_47 or NODE_1_length_662519_cov_5_597737_269 or NODE_2_length_619925_cov_5_787553_342

41. Deoxyuridine kinase (ATP:Deoxyuridine), EC 2.7.1.145, 2.7.1.21
   ATP + Deoxyuridine → ADP + DUMP + H+  (cytosol)
   Genes: NODE_5_length_295374_cov_5_771803_252

42. Thymidylate synthase, EC 2.1.1.45
   DUMP + 5,10-Methylenetetrahydrofolate → 7,8-Dihydrofolate + DTMP  (cytosol)
   Genes: NODE_5_length_295374_cov_5_771803_122 or NODE_5_length_295374_cov_5_771803_99

43. DTMP kinase, EC 2.7.4.12, 2.7.4.13, 2.7.4.9
   ATP + DTMP ⇌ ADP + DTDP  (cytosol)
   Genes: NODE_1_length_662519_cov_5_597737_569

44. Nucleoside-diphosphate kinase (ATP:dTDP), EC 2.7.4.6
   ATP + DTDP ⇌ ADP + DTTP  (cytosol)
   Genes: NODE_11_length_116273_cov_5_672648_82 or NODE_3_length_419379_cov_5_791608_162

45. Nucleoside triphosphate pyrophosphorylase (dttp), EC 3.6.1.19, 3.6.1.9
   DTTP + H2O → DTMP + H+ + Diphosphate  (cytosol)
   Genes: NODE_16_length_58134_cov_5_928381_4

46. 5'-nucleotidase (dTMP), EC 3.1.3.35, 3.1.3.5, 3.1.3.89
   DTMP + H2O → Phosphate + Thymidine  (cytosol)
   Genes: NODE_17_length_53753_cov_6_069044_47 or NODE_1_length_662519_cov_5_597737_269 or NODE_2_length_619925_cov_5_787553_342

47. Thymidine kinase (ATP:thymidine), EC 2.7.1.145, 2.7.1.21
   ATP + Thymidine → ADP + DTMP + H+  (cytosol)
   Genes: NODE_5_length_295374_cov_5_771803_252

48. Uridylate kinase (dUMP), EC 2.7.4.13, 2.7.4.4, 2.7.4.9
   ATP + DUMP ⇌ ADP + DUDP  (cytosol)
   Genes: NODE_14_length_69444_cov_6_043248_22

49. Nucleoside-diphosphate kinase (ATP:dUDP), EC 2.7.4.6
   ATP + DUDP ⇌ ADP + DUTP  (cytosol)
   Genes: NODE_11_length_116273_cov_5_672648_82 or NODE_3_length_419379_cov_5_791608_162

50. Nucleoside triphosphate pyrophosphorylase (dctp), EC 3.6.1.12, 3.6.1.65, 3.6.1.9
   DCTP + H2O → DCMP + H+ + Diphosphate  (cytosol)
   Genes: NODE_16_length_58134_cov_5_928381_4 or NODE_7_length_243165_cov_5_580210_29

51. 5'-nucleotidase (dCMP), EC 3.1.3.5, 3.1.3.89
   DCMP + H2O → Deoxycytidine + Phosphate  (cytosol)
   Genes: NODE_1_length_662519_cov_5_597737_269 or NODE_2_length_619925_cov_5_787553_342

52. Deoxycytidine deaminase, EC 3.5.4.5
   Deoxycytidine + H2O + H+ → Deoxyuridine + Ammonium  (cytosol)
   Genes: NODE_12_length_109609_cov_5_806029_96

53. Ribonucleoside-diphosphate reductase (CDP) (glutaredoxin)
   CDP + Glutaredoxin (reduced) → DCDP + Glutaredoxin (oxidized) + H2O  (cytosol)
   Genes: NODE_2_length_619925_cov_5_787553_36 or NODE_3_length_419379_cov_5_791608_151

54. Nucleoside triphosphate pyrophosphorylase (ctp), EC 3.6.1.65, 3.6.1.8, 3.6.1.9
   CTP + H2O → CMP + H+ + Diphosphate  (cytosol)
   Genes: NODE_16_length_58134_cov_5_928381_4 or NODE_7_length_243165_cov_5_580210_29

55. Ribonucleoside-triphosphate reductase (CTP) (flavodoxin)
   CTP + Flavodoxin (reduced) - obsolete → DCTP + Flavodoxin (oxidized) - obsolete + H2O  (cytosol)
   Genes: NODE_1_length_662519_cov_5_597737_418 or NODE_2_length_619925_cov_5_787553_329 or (NODE_1_length_662519_cov_5_597737_418 and NODE_2_length_619925_cov_5_787553_123) or (NODE_2_length_619925_cov_5_787553_123 and NODE_2_length_619925_cov_5_787553_329)

56. Diguanylate cyclase
   2 GTP → Cyclic diguanosine monophosphate + 2 Diphosphate  (cytosol)
   Genes: NODE_11_length_116273_cov_5_672648_4 or NODE_1_length_662519_cov_5_597737_431 or NODE_2_length_619925_cov_5_787553_319 or NODE_2_length_619925_cov_5_787553_373 or NODE_3_length_419379_cov_5_791608_1 or NODE_3_length_419379_cov_5_791608_118 or NODE_3_length_419379_cov_5_791608_156 or NODE_3_length_419379_cov_5_791608_371 or NODE_4_length_334280_cov_5_907137_200 or NODE_7_length_243165_cov_5_580210_45 or NODE_8_length_229875_cov_5_684331_191

57. GTP amine hydrolysis (spontaneous)
   GTP + H2O + H+ → Ammonium + XTP  (cytosol)
   Genes: none (spontaneous)

58. Nucleoside triphosphate pyrophosphorylase (xtp), EC 3.6.1.-, 3.6.1.66
   H2O + XTP → H+ + Diphosphate + Xanthosine 5'-phosphate  (cytosol)
   Genes: NODE_7_length_243165_cov_5_580210_133

59. 5'-nucleotidase (XMP), EC 3.1.3.5
   H2O + Xanthosine 5'-phosphate → Phosphate + Xanthosine  (cytosol)
   Genes: NODE_2_length_619925_cov_5_787553_342

60. Linear diguanylate phosphodiesterase
   5-Phosphoguanylyl(3->5)guanosine + H2O → 2 GMP + H+  (cytosol)

61. Nucleoside-diphosphate kinase (ATP:GDP), EC 2.7.4.6
   ATP + GDP ⇌ ADP + GTP  (cytosol)
   Genes: NODE_11_length_116273_cov_5_672648_82 or NODE_3_length_419379_cov_5_791608_162

62. Nucleoside-diphosphate kinase (ATP:UDP), EC 2.7.4.6
   ATP + UDP ⇌ ADP + UTP  (cytosol)
   Genes: NODE_11_length_116273_cov_5_672648_82 or NODE_3_length_419379_cov_5_791608_162

63. Nucleoside triphosphate pyrophosphorylase (utp), EC 3.6.1.8, 3.6.1.9
   H2O + UTP → H+ + Diphosphate + UMP  (cytosol)
   Genes: NODE_16_length_58134_cov_5_928381_4

64. Ribonucleoside-triphosphate reductase (UTP) (flavodoxin)
   Flavodoxin (reduced) - obsolete + UTP → DUTP + Flavodoxin (oxidized) - obsolete + H2O  (cytosol)
   Genes: NODE_1_length_662519_cov_5_597737_418 or NODE_2_length_619925_cov_5_787553_329 or (NODE_1_length_662519_cov_5_597737_418 and NODE_2_length_619925_cov_5_787553_123) or (NODE_2_length_619925_cov_5_787553_123 and NODE_2_length_619925_cov_5_787553_329)

65. Nicotinate-nucleotide adenylyltransferase, EC 2.7.7.1, 2.7.7.18
   ATP + H+ + Nicotinate D-ribonucleotide ⇌ Deamino-NAD+ + Diphosphate  (cytosol)
   Genes: NODE_17_length_53753_cov_6_069044_39

66. 5'-nucleotidase (CMP), EC 3.1.3.5, 3.1.3.91
   CMP + H2O → Cytidine + Phosphate  (cytosol)
   Genes: NODE_2_length_619925_cov_5_787553_342

67. Cytidine deaminase, EC 3.5.4.5
   Cytidine + H2O + H+ → Ammonium + Uridine  (cytosol)
   Genes: NODE_12_length_109609_cov_5_806029_96

68. Cytidine kinase (GTP), EC 2.7.1.213, 2.7.1.48
   Cytidine + GTP → CMP + GDP + H+  (cytosol)
   Genes: NODE_15_length_61357_cov_5_709628_50

69. 5'-nucleotidase (AMP), EC 3.1.3.5
   AMP + H2O → Adenosine + Phosphate  (cytosol)
   Genes: NODE_2_length_619925_cov_5_787553_342

70. Adenosine kinase, EC 2.7.1.20, 2.7.1.74
   Adenosine + ATP → ADP + AMP + H+  (cytosol)
   Genes: NODE_3_length_419379_cov_5_791608_162

71. Nucleoside-triphosphatase (GTP), EC 3.6.1.15, 3.6.1.5, 3.6.5.1, 3.6.5.2, 3.6.5.3, 3.6.5.4, 3.6.5.5, 3.6.5.6
   GTP + H2O → GDP + H+ + Phosphate  (cytosol)
   Genes: NODE_2_length_619925_cov_5_787553_62

72. Nucleoside triphosphate pyrophosphorylase (gtp), EC 3.6.1.-, 3.6.1.8, 3.6.1.9
   GTP + H2O → GMP + H+ + Diphosphate  (cytosol)
   Genes: NODE_16_length_58134_cov_5_928381_4 or NODE_4_length_334280_cov_5_907137_31

73. Nucleoside triphosphate pyrophosphorylase (atp), EC 3.6.1.8, 3.6.1.9
   ATP + H2O → AMP + H+ + Diphosphate  (cytosol)
   Genes: NODE_16_length_58134_cov_5_928381_4

74. Nucleoside triphosphate tripolyhydrolase
   GTP + H2O → Guanosine + Inorganic triphosphate  (cytosol)
   Genes: NODE_1_length_662519_cov_5_597737_513

75. 3',5'-cyclic-nucleotide phosphodiesterase, EC 3.1.4.17, 3.1.4.53
   CAMP + H2O → AMP + H+  (cytosol)
   Genes: NODE_2_length_619925_cov_5_787553_140 or NODE_8_length_229875_cov_5_684331_62

76. Ribonucleoside-diphosphate reductase (ADP), EC 1.17.4.1
   ADP + Reduced thioredoxin → DADP + H2O + Oxidized thioredoxin  (cytosol)
   Genes: NODE_12_length_109609_cov_5_806029_91 or NODE_9_length_228780_cov_5_834996_45 or (NODE_12_length_109609_cov_5_806029_91 and NODE_1_length_662519_cov_5_597737_335 and NODE_1_length_662519_cov_5_597737_336) or (NODE_1_length_662519_cov_5_597737_335 and NODE_1_length_662519_cov_5_597737_336 and NODE_9_length_228780_cov_5_834996_45)

77. Deoxyadenylate kinase, EC 2.7.4.11, 2.7.4.13, 2.7.4.3
   ATP + DAMP ⇌ ADP + DADP  (cytosol)
   Genes: NODE_3_length_419379_cov_5_791608_162

78. Nucleoside-diphosphate kinase (ATP:dADP), EC 2.7.4.6
   ATP + DADP ⇌ ADP + DATP  (cytosol)
   Genes: NODE_11_length_116273_cov_5_672648_82 or NODE_3_length_419379_cov_5_791608_162

79. DATP amine hydrolysis (spontaneous)
   DATP + H2O + H+ → DITP(4-) + Ammonium  (cytosol)
   Genes: none (spontaneous)

80. Nucleoside triphosphate pyrophosphorylase (ditp), EC 3.6.1.-, 3.6.1.66
   DITP(4-) + H2O → DIMP C10H12N4O7P + H+ + Diphosphate  (cytosol)
   Genes: NODE_7_length_243165_cov_5_580210_133

81. 5'-nucleotidase (dIMP)
   DIMP C10H12N4O7P + H2O → Deoxyinosine + Phosphate  (cytosol)
   Genes: NODE_1_length_662519_cov_5_597737_269 or NODE_2_length_619925_cov_5_787553_342

82. Nucleoside triphosphate pyrophosphorylase (datp), EC 3.6.1.19, 3.6.1.9
   DATP + H2O → DAMP + H+ + Diphosphate  (cytosol)
   Genes: NODE_16_length_58134_cov_5_928381_4

83. 5'-nucleotidase (dAMP), EC 3.1.3.5, 3.1.3.89
   DAMP + H2O → Deoxyadenosine + Phosphate  (cytosol)
   Genes: NODE_1_length_662519_cov_5_597737_269 or NODE_2_length_619925_cov_5_787553_342

84. Ribonucleoside-diphosphate reductase (ADP) (glutaredoxin)
   ADP + Glutaredoxin (reduced) → DADP + Glutaredoxin (oxidized) + H2O  (cytosol)
   Genes: NODE_2_length_619925_cov_5_787553_36 or NODE_3_length_419379_cov_5_791608_151

85. Ribonucleoside-diphosphate reductase (GDP), EC 1.17.4.1
   GDP + Reduced thioredoxin → DGDP + H2O + Oxidized thioredoxin  (cytosol)
   Genes: NODE_12_length_109609_cov_5_806029_91 or NODE_9_length_228780_cov_5_834996_45 or (NODE_12_length_109609_cov_5_806029_91 and NODE_1_length_662519_cov_5_597737_335 and NODE_1_length_662519_cov_5_597737_336) or (NODE_1_length_662519_cov_5_597737_335 and NODE_1_length_662519_cov_5_597737_336 and NODE_9_length_228780_cov_5_834996_45)

86. Deoxyguanylate kinase (dGMP:ATP), EC 2.7.4.12, 2.7.4.13, 2.7.4.8
   ATP + DGMP ⇌ ADP + DGDP  (cytosol)
   Genes: NODE_6_length_290762_cov_5_983243_108

87. Nucleoside-diphosphate kinase (ATP:dGDP), EC 2.7.4.6
   ATP + DGDP ⇌ ADP + DGTP  (cytosol)
   Genes: NODE_11_length_116273_cov_5_672648_82 or NODE_3_length_419379_cov_5_791608_162

88. Nucleoside triphosphate pyrophosphorylase (dgtp), EC 3.6.1.-, 3.6.1.19, 3.6.1.9
   DGTP + H2O → DGMP + H+ + Diphosphate  (cytosol)
   Genes: NODE_16_length_58134_cov_5_928381_4 or NODE_4_length_334280_cov_5_907137_31

89. 5'-nucleotidase (dGMP), EC 3.1.3.5, 3.1.3.89
   DGMP + H2O → Deoxyguanosine + Phosphate  (cytosol)
   Genes: NODE_1_length_662519_cov_5_597737_269 or NODE_2_length_619925_cov_5_787553_342

90. Nucleoside triphosphate tripolyhydrolase, EC 3.1.5.1
   DGTP + H2O → Deoxyguanosine + Inorganic triphosphate  (cytosol)
   Genes: NODE_1_length_662519_cov_5_597737_513 or NODE_1_length_662519_cov_5_597737_553

91. Ribonucleoside-diphosphate reductase (GDP) (glutaredoxin)
   GDP + Glutaredoxin (reduced) → DGDP + Glutaredoxin (oxidized) + H2O  (cytosol)
   Genes: NODE_2_length_619925_cov_5_787553_36 or NODE_3_length_419379_cov_5_791608_151

92. Ribonucleoside-diphosphate reductase (UDP), EC 1.17.4.1
   Reduced thioredoxin + UDP → DUDP + H2O + Oxidized thioredoxin  (cytosol)
   Genes: NODE_12_length_109609_cov_5_806029_91 or NODE_9_length_228780_cov_5_834996_45 or (NODE_12_length_109609_cov_5_806029_91 and NODE_1_length_662519_cov_5_597737_335 and NODE_1_length_662519_cov_5_597737_336) or (NODE_1_length_662519_cov_5_597737_335 and NODE_1_length_662519_cov_5_597737_336 and NODE_9_length_228780_cov_5_834996_45)

93. Ribonucleoside-diphosphate reductase (UDP) (glutaredoxin)
   Glutaredoxin (reduced) + UDP → DUDP + Glutaredoxin (oxidized) + H2O  (cytosol)
   Genes: NODE_2_length_619925_cov_5_787553_36 or NODE_3_length_419379_cov_5_791608_151

94. Ribonucleoside-triphosphate reductase (ATP) (flavodoxin)
   ATP + Flavodoxin (reduced) - obsolete → DATP + Flavodoxin (oxidized) - obsolete + H2O  (cytosol)
   Genes: NODE_1_length_662519_cov_5_597737_418 or NODE_2_length_619925_cov_5_787553_329 or (NODE_1_length_662519_cov_5_597737_418 and NODE_2_length_619925_cov_5_787553_123) or (NODE_2_length_619925_cov_5_787553_123 and NODE_2_length_619925_cov_5_787553_329)

95. Ribonucleoside-triphosphate reductase (GTP) (flavodoxin)
   Flavodoxin (reduced) - obsolete + GTP → DGTP + Flavodoxin (oxidized) - obsolete + H2O  (cytosol)
   Genes: NODE_1_length_662519_cov_5_597737_418 or NODE_2_length_619925_cov_5_787553_329 or (NODE_1_length_662519_cov_5_597737_418 and NODE_2_length_619925_cov_5_787553_123) or (NODE_2_length_619925_cov_5_787553_123 and NODE_2_length_619925_cov_5_787553_329)

96. Xanthine dehydrogenase, EC 1.17.1.4
   H2O + NAD+ + Xanthine → H+ + NADH + Urate  (cytosol)
   Genes: NODE_5_length_295374_cov_5_771803_85

97. Xanthine phosphoribosyltransferase, EC 2.4.2.22, 2.4.2.8
   5-Phospho-alpha-D-ribose 1-diphosphate + Xanthine → Diphosphate + Xanthosine 5'-phosphate  (cytosol)
   Genes: NODE_15_length_61357_cov_5_709628_47

Genes: NODE_5_length_295374_cov_5_771803_27, NODE_3_length_419379_cov_5_791608_162, NODE_12_length_109609_cov_5_806029_24, NODE_4_length_334280_cov_5_907137_139, NODE_3_length_419379_cov_5_791608_170, NODE_4_length_334280_cov_5_907137_64, NODE_2_length_619925_cov_5_787553_334, NODE_11_length_116273_cov_5_672648_53, NODE_4_length_334280_cov_5_907137_102, NODE_12_length_109609_cov_5_806029_96, NODE_15_length_61357_cov_5_709628_50, NODE_1_length_662519_cov_5_597737_342, NODE_1_length_662519_cov_5_597737_503, NODE_6_length_290762_cov_5_983243_108, NODE_11_length_116273_cov_5_672648_4, NODE_1_length_662519_cov_5_597737_431, NODE_2_length_619925_cov_5_787553_319, NODE_2_length_619925_cov_5_787553_373, NODE_3_length_419379_cov_5_791608_1, NODE_3_length_419379_cov_5_791608_118, NODE_3_length_419379_cov_5_791608_156, NODE_3_length_419379_cov_5_791608_371, NODE_4_length_334280_cov_5_907137_200, NODE_7_length_243165_cov_5_580210_45, NODE_8_length_229875_cov_5_684331_191, NODE_1_length_662519_cov_5_597737_569, NODE_5_length_295374_cov_5_771803_252, NODE_12_length_109609_cov_5_806029_95, NODE_15_length_61357_cov_5_709628_46, NODE_6_length_290762_cov_5_983243_148, NODE_2_length_619925_cov_5_787553_242, NODE_15_length_61357_cov_5_709628_47, NODE_11_length_116273_cov_5_672648_82, NODE_17_length_53753_cov_6_069044_39, NODE_17_length_53753_cov_6_069044_47, NODE_1_length_662519_cov_5_597737_269, NODE_2_length_619925_cov_5_787553_342, NODE_2_length_619925_cov_5_787553_62, NODE_3_length_419379_cov_5_791608_328, NODE_16_length_58134_cov_5_928381_4, NODE_4_length_334280_cov_5_907137_31, NODE_7_length_243165_cov_5_580210_133, NODE_7_length_243165_cov_5_580210_29, NODE_1_length_662519_cov_5_597737_513, NODE_1_length_662519_cov_5_597737_553, NODE_2_length_619925_cov_5_787553_140, NODE_8_length_229875_cov_5_684331_62, NODE_12_length_109609_cov_5_806029_91, NODE_9_length_228780_cov_5_834996_45, NODE_1_length_662519_cov_5_597737_335, NODE_1_length_662519_cov_5_597737_336, NODE_2_length_619925_cov_5_787553_36, NODE_3_length_419379_cov_5_791608_151, NODE_1_length_662519_cov_5_597737_418, NODE_2_length_619925_cov_5_787553_329, NODE_2_length_619925_cov_5_787553_123, NODE_5_length_295374_cov_5_771803_122, NODE_5_length_295374_cov_5_771803_99, NODE_14_length_69444_cov_6_043248_22, NODE_5_length_295374_cov_5_771803_73, NODE_5_length_295374_cov_5_771803_85